Galactose metabolism in Prevotella intermedia
Subsystem of 28131.19 (emmamglass/ProbioticsAndWomensHealth), a genome-scale metabolic model of Prevotella intermedia. It holds 6 reactions and 7 genes.
The model file names no subsystems; reactions are grouped by the subsystem or pathway that their identifiers have in BiGG, VMH, KEGG or MetaCyc, so a group may be only a fragment of its pathway.
The model names genes by KEGG entries, such as lrs:PX52LOC_03356. These are probably homologs, not this organism's own genes.

1. Lactose galactohydrolase (rxn35560_c), EC 3.2.1.108
   beta-Lactose + H2O <=> beta D-Galactose + ALPHA-D-GLUCOSE  (cytosol)
   Genes: lrs:PX52LOC_03356 or wfu:AXE80_07980 or alus:STSP2_02529 or pru:PRU_1522

2. 4-epimerase (rxn38829_c), EC 5.1.3.2
   UDP-glucose <=> UDP-galactose  (cytosol)
   Genes: bvs:BARVI_07710 or pit:PIN17_A1184

3. CTP:D-Tagatose 6-phosphate 1-phosphotransferase (rxn32803_c), EC 2.7.1.11
   D-Tagatose 6-phosphate + CTP <=> D-Tagatose 1,6-biphosphate + H+ + CDP  (cytosol)
   Genes: pit:PIN17_A1726

4. ITP:D-Tagatose 6-phosphate 1-phosphotransferase (rxn32571_c), EC 2.7.1.11
   ITP + D-Tagatose 6-phosphate <=> H+ + IDP + D-Tagatose 1,6-biphosphate  (cytosol)
   Genes: pit:PIN17_A1726

5. UTP:D-Tagatose 6-phosphate 1-phosphotransferase (rxn32492_c), EC 2.7.1.11
   UTP + D-Tagatose 6-phosphate <=> UDP + H+ + D-Tagatose 1,6-biphosphate  (cytosol)
   Genes: pit:PIN17_A1726

6. ATP:D-tagatose-6-phosphate 1-phosphotransferase (rxn33087_c), EC 2.7.1.11, 2.7.1.144, 2.7.1.56
   ATP + D-Tagatose 6-phosphate <=> ADP + H+ + D-Tagatose 1,6-biphosphate  (cytosol)
   Genes: pit:PIN17_A1726